De Novo Triacylglycerol Biosynthesis TG(22:0/8:0/8:0) (SMP0108429, PW109471)

Organism: Bos taurus
Category: Metabolic
Propagated by homology from PW027417

Description
A triglyceride (TG, triacylglycerol, TAG, or triacylglyceride) is an ester derived from glycerol and three fatty acids. Triglycerides are the main constituents of body fat in humans and other animals, as well as vegetable fat. They are also present in the blood to enable the bidirectional transference of adipose fat and blood glucose from the liver, and are a major component of human skin oils (Wikipedia). De novo biosynthesis of triglycerides is also known as the phosphatidic acid pathway, and it is mainly associated with the liver and adipose tissue. All membrane-localized enzymes are coloured dark green in the image. First, dihydroxyacetone phosphate (or glycerone phosphate) from glycolysis is used by the cytosolic enzyme glycerol-3-phosphate dehydrogenase [NAD(+)] to synthesize sn-glycerol 3-phosphate. Second, the mitochondrial outer membrane enzyme glycerol-3-phosphate acyltransferase esterifies an acyl-group to the sn-1 position of sn-glycerol 3-phosphate to form 1-acyl-sn-glycerol 3-phosphate (lysophosphatidic acid or LPA). The next three steps are localized to the endoplasmic reticulum membrane. The enzyme 1-acyl-sn-glycerol-3-phosphate acyltransferase converts LPA into phosphatidic acid (1,2-diacyl-sn-glycerol 3-phosphate) by esterifying an acyl-group to the sn-2 position of the glycerol backbone. Next, magnesium-dependent phosphatidate phosphatase catalyzes the conversion of phosphatidic acid into diacylglycerol. Last, the enzyme diacylglycerol O-acyltransferase synthesizes triacylglycerol from diacylglycerol and a fatty acyl-CoA.

Reactions and transport
1. NADH + Dihydroxyacetone phosphate + Hydrogen Ion => NAD + Glycerol 3-phosphate; catalyst: Glycerol-3-phosphate dehydrogenase [NAD(+)], cytoplasmic (GPD1)
2. Docosanoyl-CoA + Glycerol 3-phosphate => Coenzyme A + LPA(22:0/0:0); catalyst: Dihydroxyacetone phosphate acyltransferase (GNPAT)
3. Transport: LPA(22:0/0:0) [Mitochondrial Outer Membrane] => LPA(22:0/0:0) [Endoplasmic Reticulum Membrane]
4. Octanoyl-CoA + LPA(22:0/0:0) => Coenzyme A + PA(22:0/8:0); catalyst: 1-acyl-sn-glycerol-3-phosphate acyltransferase alpha (AGPAT1)
5. Water + PA(22:0/8:0) => DG(22:0/8:0/0:0) + Phosphate; catalyst: Lipin 1 (LPIN1)
6. DG(22:0/8:0/0:0) + Octanoyl-CoA => Coenzyme A + TG(22:0/8:0/8:0); catalyst: Diacylglycerol O-acyltransferase 1 (DGAT1)

Linked pathways
Glycolysis via Dihydroxyacetone phosphate

Proteins
Glycerol-3-phosphate dehydrogenase [NAD(+)], cytoplasmic (GPD1, Q5EA88); Dihydroxyacetone phosphate acyltransferase (GNPAT, A4IF87); Lipin 1 (LPIN1, E1BPE8); Diacylglycerol O-acyltransferase 1 (DGAT1, Q8MK44); 1-acyl-sn-glycerol-3-phosphate acyltransferase alpha (AGPAT1, Q95JH2)

Metabolites
Coenzyme A; DG(22:0/8:0/0:0); Dihydroxyacetone phosphate; Docosanoyl-CoA; Glycerol 3-phosphate; Hydrogen Ion; LPA(22:0/0:0); NAD; NADH; Octanoyl-CoA; PA(22:0/8:0); Phosphate; TG(22:0/8:0/8:0); Water

References
PMID 8944226